Pentose phosphate pathway in Streptococcus mutans B
Subsystem of AGORA2 Streptococcus mutans B, a genome-scale metabolic model of Streptococcus mutans B, version 2.01. It holds 13 reactions and 17 genes.

1. ATP:Sedoheptulose 1-Phosphotransferase, EC 2.7.1.3
   Sedoheptulose + ATP <-> Sedoheptulose 1-phosphate + ADP + H+  (cytosol)
   Genes: SMU95_RS02395

2. Phosphopentomutase, EC 5.4.2.-, 5.4.2.2, 5.4.2.7
   alpha-D-Ribose 1-phosphate <-> alpha-D-Ribose 5-phosphate  (cytosol)
   Genes: WP_002283113.1 or SMU95_RS04845

3. Phosphoribosylpyrophosphate Synthetase, EC 2.7.6.1
   ATP + alpha-D-Ribose 5-phosphate <-> AMP + H+ + 5-Phospho-alpha-D-ribose 1-diphosphate  (cytosol)
   Genes: WP_002277784.1 or SMU95_RS06420 or SMU95_RS09335

4. Ribose-5-Phosphate Isomerase, EC 5.3.1.6
   alpha-D-Ribose 5-phosphate <-> D-ribulose 5-phosphate(2-)  (cytosol)
   Genes: SMU95_RS04840 or WP_002263209.1

5. Ribulose 5-Phosphate 3-Epimerase, EC 5.1.3.1
   D-ribulose 5-phosphate(2-) <-> D-xylulose 5-phosphate(2-)  (cytosol)
   Genes: (WP_002270334.1 or SMU95_RS05305) or (SMU95_RS06860 or WP_002283091.1)

6. Transketolase, EC 2.2.1.1
   alpha-D-Ribose 5-phosphate + D-xylulose 5-phosphate(2-) <-> Glyceraldehyde 3-phosphate + Sedoheptulose 7-phosphate  (cytosol)
   Genes: 857110.3.1572_42.peg

7. 2-Deoxy-D-ribose-5-phosphate acetaldehyde-lyase, EC 4.1.2.4
   2-deoxy-D-ribose 5-phosphate(2-) <-> Acetaldehyde + Glyceraldehyde 3-phosphate  (cytosol)
   Genes: SMU95_RS02380

8. Transketolase, EC 2.2.1.1
   D-Erythrose 4-phosphate + D-xylulose 5-phosphate(2-) <-> D-Fructose 6-phosphate + Glyceraldehyde 3-phosphate  (cytosol)
   Genes: 857110.3.1572_42.peg

9. ATPSedoheptulose 7-phosphate 1-phosphotransferase, EC 2.7.1.11
   ATP + Sedoheptulose 7-phosphate -> ADP + H+ + Sedoheptulose 1,7-bisphosphate  (cytosol)
   Genes: SMU95_RS02680

10. Sedoheptulose 1,7-bisphosphate D-glyceraldehyde-3-phosphate-lyase, EC 4.1.2.13
   Sedoheptulose 1,7-bisphosphate <-> Dihydroxyacetone phosphate + D-Erythrose 4-phosphate  (cytosol)
   Genes: SMU95_RS03270 or SMU95_RS07645

11. Xylitol Dehydrogenase (D-Xyulose-Forming), EC 1.1.1.9
   NAD+ + xylitol <-> H+ + NADH + D-xylulose  (cytosol)

12. Xylulokinase, EC 2.7.1.17
   ATP + D-xylulose -> ADP + H+ + D-xylulose 5-phosphate(2-)  (cytosol)

13. 2-Deoxy-D-Ribose 1-Phosphate 1, 5-Phosphomutase Ec:5.4.2.7
   2-Deoxy-D-ribose 1-phosphate <-> 2-deoxy-D-ribose 5-phosphate(2-)  (cytosol)
   Genes: SMU95_RS04845 or WP_002283113.1